One subsystem of ecHuman-GEM-isozyme (HanhanXioyoge/ECOMAP), a genome-scale metabolic model of Homo sapiens: 7881 reactions and 648 genes (part 14 of 34).
The model file names no subsystems; reactions are grouped by the subsystem or pathway that their identifiers have in BiGG, VMH, KEGG or MetaCyc, so a group may be only a fragment of its pathway.

2850. MAR08769_EXP_6, EC 2.3.2.2
   alanine [cytosol] + GSH [cytosol] → (5-L-glutamyl)-L-amino acid [extracellular] + cys-gly [extracellular]
   Genes: GGT6

2851. MAR05085
   leucine [cytosol] ⇌ leucine [extracellular]
   Genes: (SLC7A8 and SLC3A2) or SLC7A2 or SLC7A5 or SLC36A1 or SLC7A1 or SLC43A1 or SLC7A7 or SLC7A3 or SLC43A2

2852. MAR05315_EXP_1
   leucine [extracellular] + Na+ [extracellular] → leucine [cytosol] + Na+ [cytosol]
   Genes: SLC7A2

2853. Transport of L-Leucine, Mitochondrial, EC 1.1.1.28
   leucine [cytosol] ⇌ leucine [mitochondria]

2854. MAR05109
   H+ [inner mitochondria] + leucine [cytosol] → H+ [mitochondria] + leucine [mitochondria]

2855. (reversible)
   glycine [extracellular] + leucine [cytosol] → glycine [cytosol] + leucine [extracellular]
   Genes: SLC7A5

2856. Transport of Glycine   via Proton Symport, Reversible, Lysosomal (reversible), EC 2.7.1.31
   glycine [cytosol] + H+ [cytosol] → glycine [lysosome] + H+ [lysosome]
   Genes: SLC36A1

2857. Transport of Glycine   via Proton Symport, Reversible, Lysosomal, EC 2.7.1.31
   glycine [lysosome] + H+ [lysosome] → glycine [cytosol] + H+ [cytosol]
   Genes: SLC36A1

2858. Secretion of Glycine  via Secretory Vesicle (ATP Driven)
   ATP [cytosol] + glycine [cytosol] + H2O [cytosol] → ADP [cytosol] + glycine [extracellular] + H+ [cytosol] + Pi [cytosol]
   Genes: SLC32A1

2859. MAR05076
   glycine [extracellular] → glycine [cytosol]
   Genes: (SLC7A8 and SLC3A2) or SLC7A2 or SLC7A5 or SLC36A1 or SLC7A10 or SLC7A1 or SLC43A1 or SLC7A7 or SLC6A18 or SLC7A3 or SLC43A2

2860. MAR03848
   glycine [cytosol] ⇌ glycine [peroxisome]

2861. MAR05124
   glycine [cytosol] ⇌ glycine [mitochondria]
   Genes: SLC25A38

2862. (reversible)
   glutamine [extracellular] + glycine [cytosol] → glutamine [cytosol] + glycine [extracellular]
   Genes: SLC7A5

2863. L-Glutamine Transport via Electroneutral Transporter
   glutamine [cytosol] → glutamine [mitochondria]

2864. MAR05102
   glutamine [mitochondria] + H+ [inner mitochondria] → glutamine [cytosol] + H+ [mitochondria]

2865. MAR05078
   glutamine [cytosol] ⇌ glutamine [extracellular]
   Genes: (SLC7A8 and SLC3A2) or SLC7A2 or SLC7A5 or SLC36A1 or SLC7A1 or SLC43A1 or SLC7A7 or SLC7A3 or SLC43A2

2866. MAR05308_EXP_1
   glutamine [extracellular] + Na+ [extracellular] → glutamine [cytosol] + Na+ [cytosol]
   Genes: SLC6A15

2867. MAR05101
   glutamine [cytosol] + H+ [inner mitochondria] → glutamine [mitochondria] + H+ [mitochondria]

2868. MAR05459
   glutamine [cytosol] + glycine [extracellular] → glutamine [extracellular] + glycine [cytosol]
   Genes: SLC7A5

2869. MAR05308_EXP_2
   glutamine [extracellular] + Na+ [extracellular] → glutamine [cytosol] + Na+ [cytosol]
   Genes: SLC1A5

2870. MAR05487_EXP_1
   glutamine [cytosol] + serine [extracellular] → glutamine [extracellular] + serine [cytosol]
   Genes: SLC7A5

2871. MAR05308_EXP_3
   glutamine [extracellular] + Na+ [extracellular] → glutamine [cytosol] + Na+ [cytosol]
   Genes: SLC38A1

2872. MAR05487_EXP_2
   glutamine [cytosol] + serine [extracellular] → glutamine [extracellular] + serine [cytosol]
   Genes: SLC7A10

2873. MAR05308_EXP_4
   glutamine [extracellular] + Na+ [extracellular] → glutamine [cytosol] + Na+ [cytosol]
   Genes: SLC38A2

2874. MAR05487_EXP_3
   glutamine [cytosol] + serine [extracellular] → glutamine [extracellular] + serine [cytosol]
   Genes: SLC3A2

2875. MAR05308_EXP_5
   glutamine [extracellular] + Na+ [extracellular] → glutamine [cytosol] + Na+ [cytosol]
   Genes: SLC38A4

2876. MAR05488
   glutamine [cytosol] + methionine [extracellular] → glutamine [extracellular] + methionine [cytosol]
   Genes: SLC7A5

2877. MAR05308_EXP_6
   glutamine [extracellular] + Na+ [extracellular] → glutamine [cytosol] + Na+ [cytosol]
   Genes: SLC6A19

2878. MAR05489
   glutamine [cytosol] + tryptophan [extracellular] → glutamine [extracellular] + tryptophan [cytosol]
   Genes: SLC7A5

2879. MAR05308_EXP_7
   glutamine [extracellular] + Na+ [extracellular] → glutamine [cytosol] + Na+ [cytosol]
   Genes: SLC6A14

2880. MAR05490
   glutamine [cytosol] + phenylalanine [extracellular] → glutamine [extracellular] + phenylalanine [cytosol]
   Genes: SLC7A5

2881. MAR05310
   glutamine [extracellular] + H+ [cytosol] + 2 Na+ [extracellular] → glutamine [cytosol] + H+ [extracellular] + 2 Na+ [cytosol]
   Genes: SLC38A5 or SLC38A3

2882. MAR05491
   glutamine [cytosol] + tyrosine [extracellular] → glutamine [extracellular] + tyrosine [cytosol]
   Genes: SLC7A5

2883. (reversible)
   glutamine [extracellular] + serine [cytosol] → glutamine [cytosol] + serine [extracellular]
   Genes: SLC7A5

2884. (reversible)
   cysteine [extracellular] + glutamine [cytosol] → cysteine [cytosol] + glutamine [extracellular]
   Genes: SLC7A10 and SLC3A2

2885. MAR05121
   cysteine [cytosol] → cysteine [mitochondria]

2886. MAR05465_EXP_1
   cysteine [cytosol] + glycine [extracellular] → cysteine [extracellular] + glycine [cytosol]
   Genes: SLC7A8 and SLC3A2

2887. MAR05084
   cysteine [extracellular] → cysteine [cytosol]
   Genes: (SLC7A8 and SLC3A2) or SLC7A2 or SLC7A5 or SLC36A1 or SLC7A10 or SLC7A1 or SLC43A1 or SLC7A7 or SLC7A3 or SLC43A2

2888. MAR05465_EXP_2
   cysteine [cytosol] + glycine [extracellular] → cysteine [extracellular] + glycine [cytosol]
   Genes: SLC7A5

2889. (reversible)
   cysteine [extracellular] + glycine [cytosol] → cysteine [cytosol] + glycine [extracellular]
   Genes: SLC7A8 and SLC3A2

2890. MAR05492_EXP_1
   cysteine [cytosol] + glutamine [extracellular] → cysteine [extracellular] + glutamine [cytosol]
   Genes: SLC7A10 and SLC3A2

2891. (reversible)
   cysteine [extracellular] + glycine [cytosol] → cysteine [cytosol] + glycine [extracellular]
   Genes: SLC7A5

2892. MAR05492_EXP_2
   cysteine [cytosol] + glutamine [extracellular] → cysteine [extracellular] + glutamine [cytosol]
   Genes: SLC7A5 and SLC3A2

2893. (reversible)
   cysteine [extracellular] + glutamine [cytosol] → cysteine [cytosol] + glutamine [extracellular]
   Genes: SLC7A5 and SLC3A2

2894. MAR05504
   cysteine [cytosol] + serine [extracellular] → cysteine [extracellular] + serine [cytosol]
   Genes: SLC7A5

2895. (reversible)
   cysteine [extracellular] + serine [cytosol] → cysteine [cytosol] + serine [extracellular]
   Genes: SLC7A5

2896. MAR05515
   cysteine [cytosol] + methionine [extracellular] → cysteine [extracellular] + methionine [cytosol]
   Genes: SLC7A5

2897. (reversible)
   cysteine [extracellular] + methionine [cytosol] → cysteine [cytosol] + methionine [extracellular]
   Genes: SLC7A5

2898. MAR05525
   cysteine [cytosol] + tryptophan [extracellular] → cysteine [extracellular] + tryptophan [cytosol]
   Genes: SLC7A5

2899. (reversible)
   cysteine [extracellular] + tryptophan [cytosol] → cysteine [cytosol] + tryptophan [extracellular]
   Genes: SLC7A5

2900. MAR05534_EXP_1
   cysteine [cytosol] + phenylalanine [extracellular] → cysteine [extracellular] + phenylalanine [cytosol]
   Genes: SLC7A5

2901. (reversible)
   cysteine [extracellular] + phenylalanine [cytosol] → cysteine [cytosol] + phenylalanine [extracellular]
   Genes: SLC7A5

2902. MAR05534_EXP_2
   cysteine [cytosol] + phenylalanine [extracellular] → cysteine [extracellular] + phenylalanine [cytosol]
   Genes: ABCA1

2903. (reversible)
   cysteine [extracellular] + phenylalanine [cytosol] → cysteine [cytosol] + phenylalanine [extracellular]
   Genes: ABCA1

2904. MAR05542
   cysteine [cytosol] + tyrosine [extracellular] → cysteine [extracellular] + tyrosine [cytosol]
   Genes: SLC7A5

2905. (reversible)
   cysteine [extracellular] + tyrosine [cytosol] → cysteine [cytosol] + tyrosine [extracellular]
   Genes: SLC7A5

2906. MAR05551
   cysteine [cytosol] + proline [extracellular] → cysteine [extracellular] + proline [cytosol]
   Genes: SLC7A5

2907. MAR05550
   cysteine [extracellular] + leucine [cytosol] → cysteine [cytosol] + leucine [extracellular]
   Genes: SLC7A9 and SLC3A1

2908. (reversible)
   asparagine [extracellular] + cysteine [cytosol] → asparagine [cytosol] + cysteine [extracellular]
   Genes: SLC7A5

2909. MAR05096
   asparagine [cytosol] → asparagine [mitochondria]

2910. MAR05468
   asparagine [cytosol] + glycine [extracellular] → asparagine [extracellular] + glycine [cytosol]
   Genes: SLC7A5

2911. MAR05088
   asparagine [extracellular] → asparagine [cytosol]
   Genes: (SLC7A8 and SLC3A2) or SLC7A2 or SLC7A5 or SLC36A1 or SLC7A1 or SLC43A1 or SLC7A7 or SLC7A3 or SLC43A2

2912. MAR05495
   asparagine [cytosol] + glutamine [extracellular] → asparagine [extracellular] + glutamine [cytosol]
   Genes: SLC7A5

2913. MAR05311_EXP_1
   asparagine [extracellular] + Na+ [extracellular] → asparagine [cytosol] + Na+ [cytosol]
   Genes: SLC6A15

2914. MAR05507
   asparagine [cytosol] + serine [extracellular] → asparagine [extracellular] + serine [cytosol]
   Genes: SLC7A5

2915. MAR05311_EXP_2
   asparagine [extracellular] + Na+ [extracellular] → asparagine [cytosol] + Na+ [cytosol]
   Genes: SLC38A1

2916. MAR05518
   asparagine [cytosol] + methionine [extracellular] → asparagine [extracellular] + methionine [cytosol]
   Genes: SLC7A5

2917. MAR05311_EXP_3
   asparagine [extracellular] + Na+ [extracellular] → asparagine [cytosol] + Na+ [cytosol]
   Genes: SLC38A2

2918. MAR05528_EXP_1
   asparagine [cytosol] + tryptophan [extracellular] → asparagine [extracellular] + tryptophan [cytosol]
   Genes: SLC7A5

2919. MAR05311_EXP_4
   asparagine [extracellular] + Na+ [extracellular] → asparagine [cytosol] + Na+ [cytosol]
   Genes: SLC38A4

2920. MAR05528_EXP_2
   asparagine [cytosol] + tryptophan [extracellular] → asparagine [extracellular] + tryptophan [cytosol]
   Genes: ABCA1

2921. MAR05311_EXP_5
   asparagine [extracellular] + Na+ [extracellular] → asparagine [cytosol] + Na+ [cytosol]
   Genes: SLC6A14

2922. MAR05537_EXP_1
   asparagine [cytosol] + phenylalanine [extracellular] → asparagine [extracellular] + phenylalanine [cytosol]
   Genes: SLC7A5

2923. MAR05313
   asparagine [extracellular] + H+ [cytosol] + 2 Na+ [extracellular] → asparagine [cytosol] + H+ [extracellular] + 2 Na+ [cytosol]
   Genes: SLC38A5 or SLC38A3

2924. MAR05537_EXP_2
   asparagine [cytosol] + phenylalanine [extracellular] → asparagine [extracellular] + phenylalanine [cytosol]
   Genes: ABCA1

2925. (reversible)
   asparagine [extracellular] + glycine [cytosol] → asparagine [cytosol] + glycine [extracellular]
   Genes: SLC7A5

2926. MAR05545
   asparagine [cytosol] + tyrosine [extracellular] → asparagine [extracellular] + tyrosine [cytosol]
   Genes: SLC7A5

2927. (reversible)
   asparagine [extracellular] + glutamine [cytosol] → asparagine [cytosol] + glutamine [extracellular]
   Genes: SLC7A5

2928. MAR05552
   asparagine [cytosol] + cysteine [extracellular] → asparagine [extracellular] + cysteine [cytosol]
   Genes: SLC7A5

2929. (reversible)
   asparagine [extracellular] + serine [cytosol] → asparagine [cytosol] + serine [extracellular]
   Genes: SLC7A5

2930. MAR05558
   asparagine [cytosol] + leucine [extracellular] → asparagine [extracellular] + leucine [cytosol]
   Genes: SLC7A5

2931. (reversible)
   asparagine [extracellular] + methionine [cytosol] → asparagine [cytosol] + methionine [extracellular]
   Genes: SLC7A5

2932. MAR05563
   asparagine [cytosol] + proline [extracellular] → asparagine [extracellular] + proline [cytosol]
   Genes: SLC7A5

2933. (reversible)
   asparagine [extracellular] + tryptophan [cytosol] → asparagine [cytosol] + tryptophan [extracellular]
   Genes: SLC7A5

2934. MAR05568
   asparagine [cytosol] + valine [extracellular] → asparagine [extracellular] + valine [cytosol]
   Genes: SLC7A5

2935. (reversible)
   asparagine [extracellular] + tryptophan [cytosol] → asparagine [cytosol] + tryptophan [extracellular]
   Genes: ABCA1

2936. MAR05569
   asparagine [cytosol] + threonine [extracellular] → asparagine [extracellular] + threonine [cytosol]
   Genes: SLC7A5

2937. (reversible)
   asparagine [extracellular] + phenylalanine [cytosol] → asparagine [cytosol] + phenylalanine [extracellular]
   Genes: SLC7A5

2938. MAR05570
   asparagine [cytosol] + homoserine [extracellular] → asparagine [extracellular] + homoserine [cytosol]
   Genes: SLC7A5

2939. (reversible)
   asparagine [extracellular] + phenylalanine [cytosol] → asparagine [cytosol] + phenylalanine [extracellular]
   Genes: ABCA1

2940. MAR05571
   asparagine [cytosol] + isoleucine [extracellular] → asparagine [extracellular] + isoleucine [cytosol]
   Genes: SLC7A5

2941. (reversible)
   asparagine [extracellular] + tyrosine [cytosol] → asparagine [cytosol] + tyrosine [extracellular]
   Genes: SLC7A5

2942. MAR05597_EXP_1
   asparagine [cytosol] + glycine [extracellular] + Na+ [extracellular] → asparagine [extracellular] + glycine [cytosol] + Na+ [cytosol]
   Genes: SLC7A6

2943. (reversible)
   asparagine [extracellular] + leucine [cytosol] → asparagine [cytosol] + leucine [extracellular]
   Genes: SLC7A5

2944. MAR05597_EXP_2
   asparagine [cytosol] + glycine [extracellular] + Na+ [extracellular] → asparagine [extracellular] + glycine [cytosol] + Na+ [cytosol]
   Genes: SLC7A5

2945. (reversible)
   asparagine [extracellular] + proline [cytosol] → asparagine [cytosol] + proline [extracellular]
   Genes: SLC7A5

2946. MAR05612_EXP_1
   alanine [extracellular] + asparagine [cytosol] + Na+ [extracellular] → alanine [cytosol] + asparagine [extracellular] + Na+ [cytosol]
   Genes: SLC7A6

2947. (reversible)
   asparagine [extracellular] + valine [cytosol] → asparagine [cytosol] + valine [extracellular]
   Genes: SLC7A5

2948. MAR05612_EXP_2
   alanine [extracellular] + asparagine [cytosol] + Na+ [extracellular] → alanine [cytosol] + asparagine [extracellular] + Na+ [cytosol]
   Genes: SLC1A5

2949. (reversible)
   asparagine [extracellular] + threonine [cytosol] → asparagine [cytosol] + threonine [extracellular]
   Genes: SLC7A5

2950. MAR05627_EXP_1
   asparagine [cytosol] + glutamine [extracellular] + Na+ [extracellular] → asparagine [extracellular] + glutamine [cytosol] + Na+ [cytosol]
   Genes: SLC7A6

2951. (reversible)
   asparagine [extracellular] + homoserine [cytosol] → asparagine [cytosol] + homoserine [extracellular]
   Genes: SLC7A5

2952. MAR05627_EXP_2
   asparagine [cytosol] + glutamine [extracellular] + Na+ [extracellular] → asparagine [extracellular] + glutamine [cytosol] + Na+ [cytosol]
   Genes: SLC1A5

2953. (reversible)
   asparagine [extracellular] + isoleucine [cytosol] → asparagine [cytosol] + isoleucine [extracellular]
   Genes: SLC7A5

2954. MAR05642_EXP_1
   asparagine [cytosol] + Na+ [extracellular] + serine [extracellular] → asparagine [extracellular] + Na+ [cytosol] + serine [cytosol]
   Genes: SLC7A6

2955. MAR05752
   asparagine [extracellular] + glycine [cytosol] + Na+ [extracellular] → asparagine [cytosol] + glycine [extracellular] + Na+ [cytosol]
   Genes: SLC7A6

2956. MAR05642_EXP_2
   asparagine [cytosol] + Na+ [extracellular] + serine [extracellular] → asparagine [extracellular] + Na+ [cytosol] + serine [cytosol]
   Genes: SLC1A5

2957. MAR05754_EXP_1
   asparagine [extracellular] + glutamine [cytosol] + Na+ [extracellular] → asparagine [cytosol] + glutamine [extracellular] + Na+ [cytosol]
   Genes: SLC7A6

2958. MAR05657_EXP_1
   asparagine [cytosol] + methionine [extracellular] + Na+ [extracellular] → asparagine [extracellular] + methionine [cytosol] + Na+ [cytosol]
   Genes: SLC7A6

2959. MAR05754_EXP_2
   asparagine [extracellular] + glutamine [cytosol] + Na+ [extracellular] → asparagine [cytosol] + glutamine [extracellular] + Na+ [cytosol]
   Genes: SLC1A5

2960. MAR05657_EXP_2
   asparagine [cytosol] + methionine [extracellular] + Na+ [extracellular] → asparagine [extracellular] + methionine [cytosol] + Na+ [cytosol]
   Genes: SLC7A5

2961. MAR05755_EXP_1
   asparagine [extracellular] + Na+ [extracellular] + serine [cytosol] → asparagine [cytosol] + Na+ [cytosol] + serine [extracellular]
   Genes: SLC7A6

2962. MAR05672_EXP_1
   asparagine [cytosol] + Na+ [extracellular] + tryptophan [extracellular] → asparagine [extracellular] + Na+ [cytosol] + tryptophan [cytosol]
   Genes: SLC7A6

2963. MAR05755_EXP_2
   asparagine [extracellular] + Na+ [extracellular] + serine [cytosol] → asparagine [cytosol] + Na+ [cytosol] + serine [extracellular]
   Genes: SLC1A5

2964. MAR05672_EXP_2
   asparagine [cytosol] + Na+ [extracellular] + tryptophan [extracellular] → asparagine [extracellular] + Na+ [cytosol] + tryptophan [cytosol]
   Genes: SLC7A5

2965. MAR05756
   asparagine [extracellular] + methionine [cytosol] + Na+ [extracellular] → asparagine [cytosol] + methionine [extracellular] + Na+ [cytosol]
   Genes: SLC7A6

2966. MAR05687
   asparagine [cytosol] + Na+ [extracellular] + phenylalanine [extracellular] → asparagine [extracellular] + Na+ [cytosol] + phenylalanine [cytosol]
   Genes: SLC7A6

2967. MAR05757
   asparagine [extracellular] + Na+ [extracellular] + tryptophan [cytosol] → asparagine [cytosol] + Na+ [cytosol] + tryptophan [extracellular]
   Genes: SLC7A6

2968. MAR05702
   asparagine [cytosol] + Na+ [extracellular] + tyrosine [extracellular] → asparagine [extracellular] + Na+ [cytosol] + tyrosine [cytosol]
   Genes: SLC7A6

2969. MAR05758
   asparagine [extracellular] + Na+ [extracellular] + phenylalanine [cytosol] → asparagine [cytosol] + Na+ [cytosol] + phenylalanine [extracellular]
   Genes: SLC7A6

2970. MAR05717_EXP_1
   asparagine [cytosol] + cysteine [extracellular] + Na+ [extracellular] → asparagine [extracellular] + cysteine [cytosol] + Na+ [cytosol]
   Genes: SLC7A6

2971. MAR05759
   asparagine [extracellular] + Na+ [extracellular] + tyrosine [cytosol] → asparagine [cytosol] + Na+ [cytosol] + tyrosine [extracellular]
   Genes: SLC7A6

2972. MAR05717_EXP_2
   asparagine [cytosol] + cysteine [extracellular] + Na+ [extracellular] → asparagine [extracellular] + cysteine [cytosol] + Na+ [cytosol]
   Genes: SLC1A5

2973. MAR05760_EXP_1
   asparagine [extracellular] + cysteine [cytosol] + Na+ [extracellular] → asparagine [cytosol] + cysteine [extracellular] + Na+ [cytosol]
   Genes: SLC7A6

2974. MAR05717_EXP_3
   asparagine [cytosol] + cysteine [extracellular] + Na+ [extracellular] → asparagine [extracellular] + cysteine [cytosol] + Na+ [cytosol]
   Genes: SLC1A4

2975. MAR05760_EXP_2
   asparagine [extracellular] + cysteine [cytosol] + Na+ [extracellular] → asparagine [cytosol] + cysteine [extracellular] + Na+ [cytosol]
   Genes: SLC1A5

2976. MAR05732
   asparagine [cytosol] + leucine [extracellular] + Na+ [extracellular] → asparagine [extracellular] + leucine [cytosol] + Na+ [cytosol]
   Genes: SLC7A6

2977. MAR05761
   asparagine [extracellular] + leucine [cytosol] + Na+ [extracellular] → asparagine [cytosol] + leucine [extracellular] + Na+ [cytosol]
   Genes: SLC7A6

2978. MAR05747
   asparagine [cytosol] + Na+ [extracellular] + proline [extracellular] → asparagine [extracellular] + Na+ [cytosol] + proline [cytosol]
   Genes: SLC7A6

2979. MAR05762
   asparagine [extracellular] + Na+ [extracellular] + proline [cytosol] → asparagine [cytosol] + Na+ [cytosol] + proline [extracellular]
   Genes: SLC7A6

2980. MAR05778
   asparagine [cytosol] + Na+ [extracellular] + valine [extracellular] → asparagine [extracellular] + Na+ [cytosol] + valine [cytosol]
   Genes: SLC7A6

2981. MAR05763
   asparagine [extracellular] + Na+ [extracellular] + valine [cytosol] → asparagine [cytosol] + Na+ [cytosol] + valine [extracellular]
   Genes: SLC7A6

2982. MAR05793_EXP_1
   asparagine [cytosol] + Na+ [extracellular] + threonine [extracellular] → asparagine [extracellular] + Na+ [cytosol] + threonine [cytosol]
   Genes: SLC7A6

2983. MAR05764_EXP_1
   asparagine [extracellular] + Na+ [extracellular] + threonine [cytosol] → asparagine [cytosol] + Na+ [cytosol] + threonine [extracellular]
   Genes: SLC7A6

2984. MAR05793_EXP_2
   asparagine [cytosol] + Na+ [extracellular] + threonine [extracellular] → asparagine [extracellular] + Na+ [cytosol] + threonine [cytosol]
   Genes: SLC1A5

2985. MAR05764_EXP_2
   asparagine [extracellular] + Na+ [extracellular] + threonine [cytosol] → asparagine [cytosol] + Na+ [cytosol] + threonine [extracellular]
   Genes: SLC1A5

2986. MAR05808
   asparagine [cytosol] + homoserine [extracellular] + Na+ [extracellular] → asparagine [extracellular] + homoserine [cytosol] + Na+ [cytosol]
   Genes: SLC7A6

2987. MAR05765
   asparagine [extracellular] + homoserine [cytosol] + Na+ [extracellular] → asparagine [cytosol] + homoserine [extracellular] + Na+ [cytosol]
   Genes: SLC7A6

2988. MAR05823
   asparagine [cytosol] + isoleucine [extracellular] + Na+ [extracellular] → asparagine [extracellular] + isoleucine [cytosol] + Na+ [cytosol]
   Genes: SLC7A6

2989. MAR05766
   asparagine [extracellular] + isoleucine [cytosol] + Na+ [extracellular] → asparagine [cytosol] + isoleucine [extracellular] + Na+ [cytosol]
   Genes: SLC7A6

2990. MAR05918
   asparagine [cytosol] + lysine [extracellular] → asparagine [extracellular] + lysine [cytosol]
   Genes: SLC7A9 and SLC7A6 and SLC3A1

2991. MAR05882
   asparagine [extracellular] + lysine [cytosol] + Na+ [extracellular] → asparagine [cytosol] + lysine [extracellular] + Na+ [cytosol]
   Genes: SLC7A6

2992. MAR05934
   arginine [extracellular] + asparagine [cytosol] → arginine [cytosol] + asparagine [extracellular]
   Genes: SLC7A9 and SLC7A6 and SLC3A1

2993. Arginine Mitochondrial Transport via Ornithine Carrier, EC 4.3.2.1
   arginine [cytosol] + H+ [mitochondria] → arginine [mitochondria] + H+ [cytosol]
   Genes: SLC25A15 or SLC25A2

2994. Arginine Mitochondrial Transport via Ornithine Carrier (reversible), EC 4.3.2.1
   arginine [mitochondria] + H+ [cytosol] → arginine [cytosol] + H+ [mitochondria]
   Genes: SLC25A15 or SLC25A2

2995. MAR05578_EXP_1
   arginine [cytosol] + lysine [extracellular] → arginine [extracellular] + lysine [cytosol]
   Genes: SLC7A6

2996. MAR05068
   arginine [extracellular] → arginine [cytosol]
   Genes: SLC7A2 or SLC38A4 or SLC7A1 or SLC7A3

2997. MAR05578_EXP_2
   arginine [cytosol] + lysine [extracellular] → arginine [extracellular] + lysine [cytosol]
   Genes: SLC7A5

2998. (reversible)
   arginine [extracellular] + lysine [cytosol] → arginine [cytosol] + lysine [extracellular]
   Genes: SLC7A6

2999. MAR05578_EXP_3
   arginine [cytosol] + lysine [extracellular] → arginine [extracellular] + lysine [cytosol]
   Genes: SLC3A2

3000. (reversible)
   arginine [extracellular] + lysine [cytosol] → arginine [cytosol] + lysine [extracellular]
   Genes: SLC7A5

3001. MAR05582_EXP_1
   arginine [cytosol] + ornithine [extracellular] → arginine [extracellular] + ornithine [cytosol]
   Genes: SLC7A6

3002. (reversible)
   arginine [extracellular] + lysine [cytosol] → arginine [cytosol] + lysine [extracellular]
   Genes: SLC3A2

3003. MAR05582_EXP_2
   arginine [cytosol] + ornithine [extracellular] → arginine [extracellular] + ornithine [cytosol]
   Genes: SLC7A5

3004. (reversible)
   arginine [extracellular] + ornithine [cytosol] → arginine [cytosol] + ornithine [extracellular]
   Genes: SLC7A6

3005. MAR05583_EXP_1
   arginine [cytosol] + histidine [extracellular] → arginine [extracellular] + histidine [cytosol]
   Genes: SLC7A6

3006. (reversible)
   arginine [extracellular] + ornithine [cytosol] → arginine [cytosol] + ornithine [extracellular]
   Genes: SLC7A5

3007. MAR05583_EXP_2
   arginine [cytosol] + histidine [extracellular] → arginine [extracellular] + histidine [cytosol]
   Genes: SLC7A5

3008. (reversible)
   arginine [extracellular] + histidine [cytosol] → arginine [cytosol] + histidine [extracellular]
   Genes: SLC7A6

3009. MAR05584_EXP_1
   arginine [cytosol] + citrulline [extracellular] → arginine [extracellular] + citrulline [cytosol]
   Genes: SLC7A6

3010. (reversible)
   arginine [extracellular] + histidine [cytosol] → arginine [cytosol] + histidine [extracellular]
   Genes: SLC7A5

3011. MAR05584_EXP_2
   arginine [cytosol] + citrulline [extracellular] → arginine [extracellular] + citrulline [cytosol]
   Genes: SLC7A5

3012. (reversible)
   arginine [extracellular] + citrulline [cytosol] → arginine [cytosol] + citrulline [extracellular]
   Genes: SLC7A6

3013. MAR05828
   arginine [cytosol] + glycine [extracellular] + Na+ [extracellular] → arginine [extracellular] + glycine [cytosol] + Na+ [cytosol]
   Genes: SLC7A6

3014. (reversible)
   arginine [extracellular] + citrulline [cytosol] → arginine [cytosol] + citrulline [extracellular]
   Genes: SLC7A5

3015. MAR05833
   alanine [extracellular] + arginine [cytosol] + Na+ [extracellular] → alanine [cytosol] + arginine [extracellular] + Na+ [cytosol]
   Genes: SLC7A6

3016. MAR05923
   arginine [extracellular] + glycine [cytosol] → arginine [cytosol] + glycine [extracellular]
   Genes: SLC7A9 and SLC7A6 and SLC3A1

3017. MAR05838
   arginine [cytosol] + glutamine [extracellular] + Na+ [extracellular] → arginine [extracellular] + glutamine [cytosol] + Na+ [cytosol]
   Genes: SLC7A6

3018. MAR05925
   arginine [extracellular] + glutamine [cytosol] → arginine [cytosol] + glutamine [extracellular]
   Genes: SLC7A9 and SLC7A6 and SLC3A1

3019. MAR05843
   arginine [cytosol] + Na+ [extracellular] + serine [extracellular] → arginine [extracellular] + Na+ [cytosol] + serine [cytosol]
   Genes: SLC7A6

3020. MAR05926
   arginine [extracellular] + serine [cytosol] → arginine [cytosol] + serine [extracellular]
   Genes: SLC7A9 and SLC7A6 and SLC3A1

3021. MAR05848
   arginine [cytosol] + methionine [extracellular] + Na+ [extracellular] → arginine [extracellular] + methionine [cytosol] + Na+ [cytosol]
   Genes: SLC7A6

3022. MAR05927
   arginine [extracellular] + methionine [cytosol] → arginine [cytosol] + methionine [extracellular]
   Genes: SLC7A9 and SLC7A6 and SLC3A1

3023. MAR05853
   arginine [cytosol] + Na+ [extracellular] + tryptophan [extracellular] → arginine [extracellular] + Na+ [cytosol] + tryptophan [cytosol]
   Genes: SLC7A6

3024. MAR05928
   arginine [extracellular] + tryptophan [cytosol] → arginine [cytosol] + tryptophan [extracellular]
   Genes: SLC7A9 and SLC7A6 and SLC3A1

3025. MAR05858
   arginine [cytosol] + Na+ [extracellular] + phenylalanine [extracellular] → arginine [extracellular] + Na+ [cytosol] + phenylalanine [cytosol]
   Genes: SLC7A6

3026. MAR05929
   arginine [extracellular] + phenylalanine [cytosol] → arginine [cytosol] + phenylalanine [extracellular]
   Genes: SLC7A9 and SLC7A6 and SLC3A1

3027. MAR05863
   arginine [cytosol] + Na+ [extracellular] + tyrosine [extracellular] → arginine [extracellular] + Na+ [cytosol] + tyrosine [cytosol]
   Genes: SLC7A6

3028. MAR05930
   arginine [extracellular] + tyrosine [cytosol] → arginine [cytosol] + tyrosine [extracellular]
   Genes: SLC7A9 and SLC7A6 and SLC3A1

3029. MAR05868
   arginine [cytosol] + cysteine [extracellular] + Na+ [extracellular] → arginine [extracellular] + cysteine [cytosol] + Na+ [cytosol]
   Genes: SLC7A6

3030. MAR05931
   arginine [extracellular] + cysteine [cytosol] → arginine [cytosol] + cysteine [extracellular]
   Genes: SLC7A9 and SLC7A6 and SLC3A1

3031. MAR05873_EXP_1
   arginine [cytosol] + leucine [extracellular] + Na+ [extracellular] → arginine [extracellular] + leucine [cytosol] + Na+ [cytosol]
   Genes: SLC7A6

3032. MAR05932
   arginine [extracellular] + leucine [cytosol] → arginine [cytosol] + leucine [extracellular]
   Genes: SLC7A9 and SLC7A6 and SLC3A1

3033. MAR05873_EXP_2
   arginine [cytosol] + leucine [extracellular] + Na+ [extracellular] → arginine [extracellular] + leucine [cytosol] + Na+ [cytosol]
   Genes: SLC7A7

3034. MAR05933
   arginine [extracellular] + proline [cytosol] → arginine [cytosol] + proline [extracellular]
   Genes: SLC7A9 and SLC7A6 and SLC3A1

3035. MAR05873_EXP_3
   arginine [cytosol] + leucine [extracellular] + Na+ [extracellular] → arginine [extracellular] + leucine [cytosol] + Na+ [cytosol]
   Genes: SLC3A2

3036. MAR05935
   arginine [extracellular] + valine [cytosol] → arginine [cytosol] + valine [extracellular]
   Genes: SLC7A9 and SLC7A6 and SLC3A1

3037. MAR05878
   arginine [cytosol] + Na+ [extracellular] + proline [extracellular] → arginine [extracellular] + Na+ [cytosol] + proline [cytosol]
   Genes: SLC7A6

3038. MAR05936
   arginine [extracellular] + threonine [cytosol] → arginine [cytosol] + threonine [extracellular]
   Genes: SLC7A9 and SLC7A6 and SLC3A1

3039. MAR05883
   arginine [cytosol] + asparagine [extracellular] + Na+ [extracellular] → arginine [extracellular] + asparagine [cytosol] + Na+ [cytosol]
   Genes: SLC7A6

3040. MAR05937
   arginine [extracellular] + homoserine [cytosol] → arginine [cytosol] + homoserine [extracellular]
   Genes: SLC7A9 and SLC7A6 and SLC3A1

3041. MAR05888
   arginine [cytosol] + Na+ [extracellular] + valine [extracellular] → arginine [extracellular] + Na+ [cytosol] + valine [cytosol]
   Genes: SLC7A6

3042. MAR05938
   arginine [extracellular] + isoleucine [cytosol] → arginine [cytosol] + isoleucine [extracellular]
   Genes: SLC7A9 and SLC7A6 and SLC3A1

3043. MAR05893
   arginine [cytosol] + Na+ [extracellular] + threonine [extracellular] → arginine [extracellular] + Na+ [cytosol] + threonine [cytosol]
   Genes: SLC7A6

3044. MAR08629
   arginine [extracellular] + Na+ [extracellular] → arginine [cytosol] + Na+ [cytosol]
   Genes: SLC6A14

3045. MAR05898
   arginine [cytosol] + homoserine [extracellular] + Na+ [extracellular] → arginine [extracellular] + homoserine [cytosol] + Na+ [cytosol]
   Genes: SLC7A6

3046. MAR09592_EXP_1
   arginine [extracellular] + chloride [extracellular] + 2 Na+ [extracellular] → arginine [cytosol] + chloride [cytosol] + 2 Na+ [cytosol]
   Genes: SLC6A9

3047. MAR05903
   arginine [cytosol] + isoleucine [extracellular] + Na+ [extracellular] → arginine [extracellular] + isoleucine [cytosol] + Na+ [cytosol]
   Genes: SLC7A6

3048. MAR09592_EXP_2
   arginine [extracellular] + chloride [extracellular] + 2 Na+ [extracellular] → arginine [cytosol] + chloride [cytosol] + 2 Na+ [cytosol]
   Genes: SLC6A14

3049. MAR06299
   arginine [cytosol] + H+ [inner mitochondria] + lysine [mitochondria] → arginine [mitochondria] + H+ [mitochondria] + lysine [cytosol]
   Genes: SLC25A2

3050. MAR06300
   arginine [mitochondria] + H+ [inner mitochondria] + lysine [cytosol] → arginine [cytosol] + H+ [mitochondria] + lysine [mitochondria]
   Genes: SLC25A2

3051. MAR06308
   arginine [cytosol] + H+ [inner mitochondria] + ornithine [mitochondria] → arginine [mitochondria] + H+ [mitochondria] + ornithine [cytosol]
   Genes: SLC25A15 or SLC25A2

3052. MAR06307
   arginine [mitochondria] + H+ [inner mitochondria] + ornithine [cytosol] → arginine [cytosol] + H+ [mitochondria] + ornithine [mitochondria]
   Genes: SLC25A15 or SLC25A2

3053. MAR06310
   arginine [cytosol] + H+ [inner mitochondria] + histidine [mitochondria] → arginine [mitochondria] + H+ [mitochondria] + histidine [cytosol]
   Genes: SLC25A2

3054. MAR06309
   arginine [mitochondria] + H+ [cytosol] + histidine [cytosol] → arginine [cytosol] + H+ [mitochondria] + histidine [mitochondria]
   Genes: SLC25A2

3055. MAR06312
   arginine [cytosol] + citrulline [mitochondria] + H+ [inner mitochondria] → arginine [mitochondria] + citrulline [cytosol] + H+ [mitochondria]
   Genes: SLC25A2

3056. MAR06311
   arginine [mitochondria] + citrulline [cytosol] + H+ [cytosol] → arginine [cytosol] + citrulline [mitochondria] + H+ [mitochondria]
   Genes: SLC25A2

3057. MAR06323
   arginine [cytosol] + H+ [inner mitochondria] → arginine [mitochondria] + H+ [mitochondria]
   Genes: SLC25A15 or SLC25A2

3058. Transport of Alanine by Y+Lat1 Or Y+Lat2 with Symporter of H
   alanine [extracellular] + arginine [cytosol] + H+ [extracellular] → alanine [cytosol] + arginine [extracellular] + H+ [cytosol]
   Genes: (SLC7A6 and SLC3A2) or (SLC7A7 and SLC3A2)

3059. Arginine Transport by B0At3
   arginine [extracellular] + chloride [extracellular] + Na+ [extracellular] → arginine [cytosol] + chloride [cytosol] + Na+ [cytosol]
   Genes: CLTRN and SLC6A18

3060. Transport of Glutamine by Y+Lat1 Or Y+Lat2 with Symporter of H
   arginine [cytosol] + glutamine [extracellular] + H+ [extracellular] → arginine [extracellular] + glutamine [cytosol] + H+ [cytosol]
   Genes: (SLC7A6 and SLC3A2) or (SLC7A7 and SLC3A2)

3061. Putrescine Export via Putrescine/Arginine Antiporter, EC 3.6.3.44
   arginine [extracellular] + putrescine [cytosol] → arginine [cytosol] + putrescine [extracellular]
   Genes: SLC7A7 and SLC3A2

3062. Transport of L-Histidine by Y+Lat1 Or Y+Lat2 Transporters
   arginine [cytosol] + histidine [extracellular] + Na+ [extracellular] → arginine [extracellular] + histidine [cytosol] + Na+ [cytosol]
   Genes: (SLC7A6 and SLC3A2) or (SLC7A7 and SLC3A2)

3063. Transport by Y+Lat-2 into Extracellular Space
   arginine [extracellular] + N1-acetylspermidine [cytosol] → arginine [cytosol] + N1-acetylspermidine [extracellular]
   Genes: SLC7A6 and SLC3A2

3064. Transport of Histidine by Y+Lat1 Or Y+Lat2 with Symporter of H
   arginine [cytosol] + H+ [extracellular] + histidine [extracellular] → arginine [extracellular] + H+ [cytosol] + histidine [cytosol]
   Genes: (SLC7A6 and SLC3A2) or (SLC7A7 and SLC3A2)

3065. MAR05070
   histidine [cytosol] ⇌ histidine [extracellular]
   Genes: (SLC7A8 and SLC3A2) or SLC7A2 or SLC7A5 or SLC36A1 or SLC7A1 or SLC43A1 or SLC7A7 or SLC7A3 or SLC43A2

3066. MAR05333_EXP_1
   histidine [extracellular] + Na+ [extracellular] → histidine [cytosol] + Na+ [cytosol]
   Genes: SLC38A2

3067. MAR05580_EXP_1
   histidine [cytosol] + lysine [extracellular] → histidine [extracellular] + lysine [cytosol]
   Genes: SLC7A6

3068. MAR05333_EXP_2
   histidine [extracellular] + Na+ [extracellular] → histidine [cytosol] + Na+ [cytosol]
   Genes: SLC38A4

3069. MAR05580_EXP_2
   histidine [cytosol] + lysine [extracellular] → histidine [extracellular] + lysine [cytosol]
   Genes: SLC7A5

3070. MAR05333_EXP_3
   histidine [extracellular] + Na+ [extracellular] → histidine [cytosol] + Na+ [cytosol]
   Genes: SLC6A14

3071. MAR05585_EXP_1
   histidine [cytosol] + ornithine [extracellular] → histidine [extracellular] + ornithine [cytosol]
   Genes: SLC7A6

3072. MAR05335
   H+ [cytosol] + histidine [extracellular] + 2 Na+ [extracellular] → H+ [extracellular] + histidine [cytosol] + 2 Na+ [cytosol]
   Genes: SLC38A3

3073. MAR05585_EXP_2
   histidine [cytosol] + ornithine [extracellular] → histidine [extracellular] + ornithine [cytosol]
   Genes: SLC7A5

3074. (reversible)
   histidine [extracellular] + lysine [cytosol] → histidine [cytosol] + lysine [extracellular]
   Genes: SLC7A6

3075. (reversible)
   citrulline [extracellular] + histidine [cytosol] → citrulline [cytosol] + histidine [extracellular]
   Genes: SLC7A6

3076. Citrulline Mitochondrial Transport via Proton Antiport, EC 3.2.1.14
   citrulline [mitochondria] ⇌ citrulline [cytosol]
   Genes: SLC25A15 or SLC25A2

3077. Amino Acid-Polyamine-Organocation (Apc) Tcdb:2.A.3.8.15
   citrulline [cytosol] + ornithine [extracellular] → citrulline [extracellular] + ornithine [cytosol]
   Genes: SLC7A9

3078. Amino Acid-Polyamine-Organocation (Apc) Tcdb:2.A.3.8.15 (reversible)
   citrulline [extracellular] + ornithine [cytosol] → citrulline [cytosol] + ornithine [extracellular]
   Genes: SLC7A9

3079. Mitochondrial Carrier (Mc) Tcdb:2.A.29.19.1
   citrulline [cytosol] + ornithine [mitochondria] → citrulline [mitochondria] + ornithine [cytosol]
   Genes: SLC25A2

3080. MAR06306
   citrulline [mitochondria] + H+ [inner mitochondria] + lysine [cytosol] → citrulline [cytosol] + H+ [mitochondria] + lysine [mitochondria]
   Genes: SLC25A2

3081. MAR04849
   citrulline [cytosol] ⇌ citrulline [extracellular]
   Genes: SLC7A2

3082. MAR04995
   citrulline [extracellular] + H+ [extracellular] + ornithine [cytosol] → citrulline [cytosol] + H+ [cytosol] + ornithine [extracellular]

3083. MAR05581_EXP_1
   citrulline [cytosol] + lysine [extracellular] → citrulline [extracellular] + lysine [cytosol]
   Genes: SLC7A6

3084. (reversible)
   citrulline [extracellular] + lysine [cytosol] → citrulline [cytosol] + lysine [extracellular]
   Genes: SLC7A6

3085. MAR05581_EXP_2
   citrulline [cytosol] + lysine [extracellular] → citrulline [extracellular] + lysine [cytosol]
   Genes: SLC7A5

3086. (reversible)
   citrulline [extracellular] + lysine [cytosol] → citrulline [cytosol] + lysine [extracellular]
   Genes: SLC7A5

3087. MAR05586_EXP_1
   citrulline [cytosol] + histidine [extracellular] → citrulline [extracellular] + histidine [cytosol]
   Genes: SLC7A6

3088. (reversible)
   citrulline [extracellular] + histidine [cytosol] → citrulline [cytosol] + histidine [extracellular]
   Genes: SLC7A5

3089. MAR05586_EXP_2
   citrulline [cytosol] + histidine [extracellular] → citrulline [extracellular] + histidine [cytosol]
   Genes: SLC7A5

3090. MAR05971
   citrulline [extracellular] + glycine [cytosol] → citrulline [cytosol] + glycine [extracellular]
   Genes: SLC7A9 and SLC7A6 and SLC3A1

3091. MAR05831
   citrulline [cytosol] + glycine [extracellular] + Na+ [extracellular] → citrulline [extracellular] + glycine [cytosol] + Na+ [cytosol]
   Genes: SLC7A6

3092. MAR05973
   citrulline [extracellular] + glutamine [cytosol] → citrulline [cytosol] + glutamine [extracellular]
   Genes: SLC7A9 and SLC7A6 and SLC3A1

3093. MAR05836
   alanine [extracellular] + citrulline [cytosol] + Na+ [extracellular] → alanine [cytosol] + citrulline [extracellular] + Na+ [cytosol]
   Genes: SLC7A6

3094. MAR05974
   citrulline [extracellular] + serine [cytosol] → citrulline [cytosol] + serine [extracellular]
   Genes: SLC7A9 and SLC7A6 and SLC3A1

3095. MAR05841
   citrulline [cytosol] + glutamine [extracellular] + Na+ [extracellular] → citrulline [extracellular] + glutamine [cytosol] + Na+ [cytosol]
   Genes: SLC7A6

3096. MAR05975
   citrulline [extracellular] + methionine [cytosol] → citrulline [cytosol] + methionine [extracellular]
   Genes: SLC7A9 and SLC7A6 and SLC3A1

3097. MAR05846
   citrulline [cytosol] + Na+ [extracellular] + serine [extracellular] → citrulline [extracellular] + Na+ [cytosol] + serine [cytosol]
   Genes: SLC7A6

Subsystem: Transport